Chloroalkane and chloroalkene degradation in Parvimonas micra
Subsystem of 33033.16 (emmamglass/ProbioticsAndWomensHealth), a genome-scale metabolic model of Parvimonas micra. It holds 4 reactions and 3 genes.
The model file names no subsystems; reactions are grouped by the subsystem or pathway that their identifiers have in BiGG, VMH, KEGG or MetaCyc, so a group may be only a fragment of its pathway.
Identifiers like chd:Calhy_2145 are KEGG genes, often of other species, which seem to stand in for this genome's matching genes.

1. Reduced Ferredoxin:Acetylene Oxidoreductase (Atp-Hydrolysing), EC 1.18.6.1
   Ethyne + H2O + ATP + H+ + Reducedferredoxin <=> Ethylene + ADP + Phosphate + Oxidizedferredoxin  (cytosol)
   Genes: chd:Calhy_2145

2. cis-3-Chloro-2-propene-1-ol:NAD+ oxidoreductase, EC 1.1.1.1
   cis-3-Chloro-2-propene-1-ol + NAD <=> cis-3-Chloroallyl aldehyde + NADH + H+  (cytosol)
   Genes: pmic:NW74_00650

3. rxn06890, EC 1.2.1.3
   H2O + cis-3-Chloroallyl aldehyde => cis-3-Chloroacrylic acid + 3 H+  (cytosol)
   Genes: pmic:NW74_01695

4. Chloroacetaldehyde:NAD+ oxidoreductase, EC 1.2.1.-, 1.2.1.3
   2-Chloroethanal + H2O + NAD <=> Chloroacetic acid + NADH + 2 H+  (cytosol)
   Genes: pmic:NW74_01695